iJL208 with inactive CHTNDAe (jclachance/iJL208): genome-scale metabolic model of an organism or community that the file does not name
File iJL209_2019_08_22_13:21:03.json in the GitHub repository jclachance/iJL208.

The model has 369 reactions, 350 metabolites and 202 genes. Metabolites by compartment: cytosol 265, extracellular space 85.

Subsystems (reactions, genes):
- Extracellular exchange: 82, 0
- Transport: 64, 43
- Nucleotide Salvage Pathway: 62, 31
- tRNA Charging: 22, 26
- Membrane Lipid Metabolism: 17, 13
- Amino acid salvage: 17, 7
- Cofactor and Prosthetic Group Biosynthesis: 16, 14
- Inorganic Ion Transport and Metabolism: 14, 11
- Reactions with no subsystem: 13, 2
- Glycolysis/Gluconeogenesis: 12, 15
- Alternate Carbon Metabolism: 11, 13
- Cell Enveloppe Biosynthesis: 10, 4
- Glycerophospholipid Metabolism: 5, 4
- Folate Metabolism: 5, 3
- Pentose Phosphate Pathway: 5, 5
- Pyruvate Metabolism: 3, 3
- Intracellular demand: 3, 0
- Oxydoreduction balance: 3, 2
- Exchange and demand reactions: 2, 0
- Biomass and maintenance functions: 1, 0
- Energy Metabolism: 1, 8
- Sulfur Metabolism: 1, 1

Biomass reaction Biomass objective function: 0.501149 L-Alanyl-tRNA(Ala) + 0.10969 L-Arginyl-tRNA(Arg) + 0.237151 L-Asparaginyl-tRNA(Asn) + 0.215942 L-Aspartyl-tRNA(Asp) + 0.264309 ATP + 0.100758 CTP + 0.0225456 L-Cysteinyl-tRNA(Cys) + 0.0181164 dATP + 0.00726675 dCTP + 0.00638056 dGTP + 0.018655 dTTP + 0.286069 L-Glutamyl-tRNA(Glu) + 0.524201 Glycyl-tRNA(Gly) + 0.116568 GTP + 0.0462917 L-Histidyl-tRNA(His) + 0.349182 L-Isoleucyl-tRNA(Ile) + 0.33252 L-Leucyl-tRNA(Leu) + 0.373455 L-Lysine-tRNA (Lys) + 0.0884883 L-Methionyl-tRNA (Met) + 0.11983 L-Phenylalanyl-tRNA(Phe) + 0.137718 L-Prolyl-tRNA(Pro) + 0.303266 L-Seryl-tRNA(Ser) + 0.266496 L-Threonyl-tRNA(Thr) + 0.0167442 L-Tryptophanyl-tRNA(Trp) + 0.0821225 L-Tyrosyl-tRNA(Tyr) + 0.211314 UTP + 0.331687 L-Valyl-tRNA(Val) => 0.692949 Diphosphate + 0.501149 tRNA(Ala) + 0.10969 tRNA(Arg) + 0.237151 tRNA(Asn) + 0.215942 tRNA(Asp) + 0.0225456 tRNA(Cys) + 0.286069 tRNA (Glu) + 0.524201 tRNA(Gly) + 0.0462917 tRNA(His) + 0.349182 tRNA(Ile) + 0.33252 tRNA(Leu) + 0.373455 tRNA(Lys) + 0.0884883 tRNA(Met) + 0.11983 tRNA(Phe) + 0.137718 tRNA(Pro) + 0.303266 tRNA(Ser) + 0.266496 tRNA(Thr) + 0.0167442 tRNA(Trp) + 0.0821225 tRNA(Tyr) + 0.331687 tRNA(Val)

Biomass reaction Biomass objective function: 0.501149 L-Alanyl-tRNA(Ala) + 0.10969 L-Arginyl-tRNA(Arg) + 0.237151 L-Asparaginyl-tRNA(Asn) + 0.215942 L-Aspartyl-tRNA(Asp) + 5.26431 ATP + 0.022683 Calcium + 0.0256421 Chloride + 0.0154258 Co2+ + 0.100758 CTP + 0.0225456 L-Cysteinyl-tRNA(Cys) + 0.0181164 dATP + 0.00726675 dCTP + 0.00638056 dGTP + 0.018655 dTTP + 0.286069 L-Glutamyl-tRNA(Glu) + 0.524201 Glycyl-tRNA(Gly) + 0.116568 GTP + 5 H2O + 0.0462917 L-Histidyl-tRNA(His) + 0.349182 L-Isoleucyl-tRNA(Ile) + 0.0232514 potassium + 0.33252 L-Leucyl-tRNA(Leu) + 0.373455 L-Lysine-tRNA (Lys) + 0.0884883 L-Methionyl-tRNA (Met) + 0.0374035 magnesium + 0.0165476 Mn2+ + 0.00568403 Molybdate + 0.0395433 Sodium + 0.01 Nicotinamide adenine dinucleotide + 0.01 Nicotinamide adenine dinucleotide - reduced + 0.01 Nicotinamide adenine dinucleotide phosphate + 0.01 Nicotinamide adenine dinucleotide phosphate - reduced + 0.0503974 Ammonium + 0.0154888 Nickel + 0.11983 L-Phenylalanyl-tRNA(Phe) + 0.137718 L-Prolyl-tRNA(Pro) + 0.303266 L-Seryl-tRNA(Ser) + 0.266496 L-Threonyl-tRNA(Thr) + 0.0167442 L-Tryptophanyl-tRNA(Trp) + 0.0821225 L-Tyrosyl-tRNA(Tyr) + 0.211314 UTP + 0.331687 L-Valyl-tRNA(Val) + 0.0138986 Zinc => 5 ADP + 5 H+ + 5 Phosphate + 0.0504187 Diphosphate + 0.501149 tRNA(Ala) + 0.10969 tRNA(Arg) + 0.237151 tRNA(Asn) + 0.215942 tRNA(Asp) + 0.0225456 tRNA(Cys) + 0.286069 tRNA (Glu) + 0.524201 tRNA(Gly) + 0.0462917 tRNA(His) + 0.349182 tRNA(Ile) + 0.33252 tRNA(Leu) + 0.373455 tRNA(Lys) + 0.0884883 tRNA(Met) + 0.11983 tRNA(Phe) + 0.137718 tRNA(Pro) + 0.303266 tRNA(Ser) + 0.266496 tRNA(Thr) + 0.0167442 tRNA(Trp) + 0.0821225 tRNA(Tyr) + 0.331687 tRNA(Val)